Cardiolipin Biosynthesis CL(12:0/a-15:0/i-24:0/a-25:0) (SMP0266775)

Organism: Mus musculus
Category: Metabolite Pathway / Metabolic

Summary
Cardiolipin (CL) is an important component of the inner mitochondrial membrane where it constitutes about 20% of the total lipid composition. It is essential for the optimal function of numerous enzymes that are involved in mitochondrial energy metabolism (Wikipedia). Cardiolipin biosynthesis occurs mainly in the mitochondria, but there also exists an alternative synthesis route for CDP-diacylglycerol that takes place in the endoplasmic reticulum. This second route may supplement this pathway. All membrane-localized enzymes are coloured dark green in the image. First, dihydroxyacetone phosphate (or glycerone phosphate) from glycolysis is used by the cytosolic enzyme glycerol-3-phosphate dehydrogenase [NAD(+)] to synthesize sn-glycerol 3-phosphate. Second, the mitochondrial outer membrane enzyme glycerol-3-phosphate acyltransferase esterifies an acyl-group to the sn-1 position of sn-glycerol 3-phosphate to form 1-acyl-sn-glycerol 3-phosphate (lysophosphatidic acid or LPA). Third, the enzyme 1-acyl-sn-glycerol-3-phosphate acyltransferase converts LPA into phosphatidic acid (PA or 1,2-diacyl-sn-glycerol 3-phosphate) by esterifying an acyl-group to the sn-2 position of the glycerol backbone. PA is then transferred to the inner mitochondrial membrane to continue cardiolipin synthesis. Fourth, magnesium-dependent phosphatidate cytidylyltransferase catalyzes the conversion of PA into CDP-diacylglycerol. Fifth, CDP-diacylglycerol--glycerol-3-phosphate 3-phosphatidyltransferase synthesizes phosphatidylglycerophosphate (PGP). Sixth, phosphatidylglycerophosphatase and protein-tyrosine phosphatase dephosphorylates PGP to form phosphatidylglycerol (PG). Last, cardiolipin synthase catalyzes the synthesis of cardiolipin by transferring a phosphatidyl group from a second CDP-diacylglycerol to PG. It requires a divalent metal cation cofactor.

Proteins
Glycerol-3-phosphate dehydrogenase [NAD(+)], cytoplasmic (Gpd1, P13707); Glycerol-3-phosphate dehydrogenase [NAD(+)], cytoplasmic (Gpd1, Q5DTS5); 1-Acyl-sn-glycerol-3-phosphate acyltransferase epsilon (Agpat5, Q9D1E8); 1-acyl-sn-glycerol-3-phosphate acyltransferase epsilon (Agpat5, Q8CGN6); Phosphatidate cytidylyltransferase 2 (Cds2, Q99L43); Phosphatidate cytidylyltransferase 2 (Cds2, Q6NSU1); CDP-diacylglycerol--glycerol-3-phosphate 3-phosphatidyltransferase, mitochondrial (Pgs1, Q8BHF7); CDP-diacylglycerol--glycerol-3-phosphate 3-phosphatidyltransferase, mitochondrial (Pgs1, Q8R4R7); Phosphatidylglycerophosphatase and protein-tyrosine phosphatase 1 (Ptpmt1, Q66GT5); Phosphatidylglycerophosphatase and protein-tyrosine phosphatase 1 (Ptpmt1, Q9D622); Glycerol-3-phosphate acyltransferase; Cardiolipin synthase

Genes in the diagram
Gpam, Crls1

Metabolites
Anteisopentadecanoyl-CoA; CDP-DG(i-24:0/a-25:0); Coenzyme A; Cytidine monophosphate; Cytidine triphosphate; Dihydroxyacetone phosphate; Glycerol 3-phosphate; Hydrogen Ion; Lauroyl-CoA; LysoPA(12:0/0:0); NAD; NADH; PG(16:0/16:0); Phosphate; Pyrophosphate; Water

Reactions among these elements
1. Dihydroxyacetone phosphate + NADH => Glycerol 3-phosphate + NAD; catalyst: Glycerol-3-phosphate dehydrogenase [NAD(+)], cytoplasmic (Gpd1)
2. Lauroyl-CoA + Glycerol 3-phosphate => Coenzyme A + LysoPA(12:0/0:0); catalyst: Glycerol-3-phosphate acyltransferase (Gpam), glycerol-3-phosphate acyltransferase

References
PMID 3027100, PMID 3755721, PMID 3015943, PMID 1721057, PMID 16682971, PMID 16141072